One subsystem of AGORA2 Enterococcus faecium HM1073, a genome-scale metabolic model of Enterococcus faecium HM1073, version 2.01: 11 reactions and 12 genes.

reaction | equation | compartment | EC | gene rule | PMID
N-Acetylglucosamine Kinase | N-acetyl-D-glucosamine + ATP → N-acetyl-D-glucosamine 6-phosphate(2-) + ADP + H+ | cytosol | 2.7.1.59 | - | -
N-Acetylglucosamine-6-Phosphate Deacetylase | N-acetyl-D-glucosamine 6-phosphate(2-) + H2O → Acetate + D-Glucosamine 6-phosphate | cytosol | 3.5.1.25 | SSI_RS12260 | -
Glucosamine-6-Phosphate Deaminase | D-Glucosamine 6-phosphate + H2O → D-Fructose 6-phosphate + Ammonium | cytosol | 3.5.99.6 | SSI_RS08345 | -
Glutamine-Fructose-6-Phosphate Transaminase | D-Fructose 6-phosphate + L-glutamine → D-Glucosamine 6-phosphate + L-glutamate | cytosol | 2.6.1.16 | 1157486.3.2216.peg | -
N-acetylmannosamine 6-phosphate epimerase | N-acetyl-D-mannosamine 6-phosphate(2-) ⇌ N-acetyl-D-glucosamine 6-phosphate(2-) | cytosol | 5.1.3.9 | SSI_RS13955 or SSI_RS15315 | -
N-Acetyl-D-Mannosamine Kinase | N-acetyl-D-mannosamine + ATP → N-acetyl-D-mannosamine 6-phosphate(2-) + ADP + H+ | cytosol | 2.7.1.60 | SSI_RS06515 or SSI_RS16850 | -
UDP-N-Acetylglucosamine Diphosphorylase | N-Acetyl-D-glucosamine 1-phosphate + H+ + UTP → Diphosphate + UDP-N-acetyl-alpha-D-glucosamine(2-) | cytosol | 2.7.7.23 | 1157486.3.609_5_4.peg | -
UDP-N-acetylglucosamine 2-epimerase | UDP-N-acetyl-alpha-D-glucosamine(2-) ⇌ UDP-N-acetyl-D-mannosamine | cytosol | 5.1.3.14 | - | -
beta-1,4-N-acetylmannosaminyltransferase | UDP-N-acetyl-D-mannosamine + Undecaprenyl diphospho N-acetyl-glucosamine ⇌ N-Acetyl-beta-D-mannosaminyl-1,4-N-acetyl-D- glucosaminyldiphosphoundecaprenol + H+ + UDP | cytosol | 2.4.1.187 | - | -
UDP-N-Acetylglucosamine 4-Epimerase | UDP-N-acetyl-alpha-D-glucosamine(2-) ⇌ UDP-N-acetyl-D-galactosamine(2-) | cytosol | 5.1.3.7 | SSI_RS10815 or SSI_RS15540 | -
UDP-N-acetylglucosamine 1-carboxyvinyltransferase (EC 2.5.1.7) | Phosphoenolpyruvate + UDP-N-acetyl-alpha-D-glucosamine(2-) ⇌ phosphate + UDP-N-acetyl-3-O-(1-carboxyvinyl)-D-glucosamine | cytosol | 2.5.1.7 | SSI_RS16870 or SSI_RS10165 | -

Genes: SSI_RS12260, SSI_RS13955, SSI_RS15315, SSI_RS06515, SSI_RS16850, SSI_RS08345, 1157486.3.2216.peg, SSI_RS10815, SSI_RS15540, SSI_RS16870, SSI_RS10165, 1157486.3.609_5_4.peg

Subsystem: Aminosugar metabolism